Oxidative Phosphorylation in an organism or community that the file does not name
Subsystem of ecoli_ed1a (areias03/areias03.github.io), a genome-scale metabolic model of an organism or community that the file does not name. It holds 51 reactions and 109 genes.
The model file names no subsystems; reactions are grouped by the subsystem or pathway that their identifiers have in BiGG, VMH, KEGG or MetaCyc, so a group may be only a fragment of its pathway.

reaction | equation | compartment | EC | gene rule | PMID
ATPS4rpp: ATP synthase (four protons for one ATP) (periplasm) | ADP [cytosol] + 4 H+ [periplasm] + Phosphate [cytosol] ⇌ ATP [cytosol] + H2O [cytosol] + 3 H+ [cytosol] | several | 3.6.3.14 | (WP_000190506.1 and WP_000429386.1 and WP_000896498.1 and WP_001052219.1 and WP_001176745.1) or (WP_000135618.1 and WP_000190506.1 and WP_000429386.1 and WP_000896498.1 and WP_001052219.1 and WP_001176745.1 and WP_001251965.1 and WP_001288583.1) or (WP_000116695.1 and WP_000135618.1 and WP_000190506.1 and WP_000429386.1 and WP_000896498.1 and WP_001052219.1 and WP_001176745.1 and WP_001251965.1 and WP_001288583.1) | -
CA2abc: Calcium transport via ABC system | ATP [cytosol] + Calcium [extracellular space] + H2O [cytosol] → ADP [cytosol] + Calcium [cytosol] + H+ [cytosol] + Phosphate [cytosol] | several | 3.6.3.8 | - | -
CYTBDpp: Cytochrome oxidase bd (ubiquinol-8: 2 protons) (periplasm) | 2 H+ [cytosol] + 0.5 O2 [cytosol] + Ubiquinol-8 [cytosol] → H2O [cytosol] + 2 H+ [periplasm] + Ubiquinone-8 [cytosol] | several | - | WP_000263563.1 or (WP_000263563.1 and WP_000460791.1) or (WP_000568275.1 and WP_000884361.1) or (WP_000270282.1 and WP_000568275.1 and WP_000884361.1) | -
CYTBO3_4pp: Cytochrome oxidase bo3 (ubiquinol-8: 4 protons) (periplasm) | 4 H+ [cytosol] + 0.5 O2 [cytosol] + Ubiquinol-8 [cytosol] → H2O [cytosol] + 4 H+ [periplasm] + Ubiquinone-8 [cytosol] | several | - | (WP_000179819.1 and WP_000467180.1) or (WP_000019796.1 and WP_000179819.1 and WP_000467180.1 and WP_001239434.1) | -
FDH4pp: Formate dehydrogenase (quinone-8) (periplasm) | Formate [periplasm] + 2 H+ [cytosol] + Ubiquinone-8 [cytosol] → CO2 [periplasm] + H+ [periplasm] + Ubiquinol-8 [cytosol] | several | - | (WP_000045646.1 and WP_001240584.1 and WP_012601499.1) or (WP_000331377.1 and WP_000829015.1 and WP_012579028.1) or (WP_000331377.1 and WP_000829015.1 and WP_012601499.1) | -
FDH4pp_1: Formate dehydrogenase (quinone-8) (periplasm) | Formate [periplasm] + 2 H+ [cytosol] + Ubiquinone-8 [cytosol] → CO2 [cytosol] + H+ [periplasm] + Ubiquinol-8 [cytosol] | several | 1.2.2.1 | (WP_000045646.1 and WP_001240584.1) or (WP_000331377.1 and WP_000829015.1) | -
G3PD5: Glycerol-3-phosphate dehydrogenase (ubiquinone-8) | Glycerol 3-phosphate + Ubiquinone-8 → Dihydroxyacetone phosphate + Ubiquinol-8 | cytosol | - | WP_000448171.1 or (WP_000857268.1 and WP_001000377.1) or (WP_000857268.1 and WP_001000377.1 and WP_001209934.1) | -
GLCDpp: Glucose dehydrogenase (ubiquinone-8 as acceptor) (periplasm) | D-Glucose [periplasm] + H2O [periplasm] + Ubiquinone-8 [cytosol] → D-Gluconate [periplasm] + H+ [periplasm] + Ubiquinol-8 [cytosol] | several | - | WP_000555041.1 or WP_001298426.1 or WP_225387682.1 | -
HYD1pp: Hydrogenase (ubiquinone-8: 2 protons) (periplasm) | Hydrogen [cytosol] + 2 H+ [cytosol] + Ubiquinone-8 [cytosol] → 2 H+ [periplasm] + Ubiquinol-8 [cytosol] | several | - | (WP_000083050.1 and WP_000145418.1) or (WP_000107398.1 and WP_001295940.1) or (WP_000107398.1 and WP_001186424.1 and WP_001295940.1) or (WP_000017694.1 and WP_000083050.1 and WP_000145418.1 and WP_001081883.1) or (WP_000067399.1 and WP_000115226.1 and WP_000493797.1 and WP_001288136.1) or (WP_000067399.1 and WP_000115226.1 and WP_000493797.1 and WP_001079186.1 and WP_001274388.1) or (WP_000067399.1 and WP_000115226.1 and WP_000493797.1 and WP_001079186.1 and WP_001274388.1 and WP_001288136.1) | -
LDH_D2: D-lactate dehydrogenase | D-Lactate + Ubiquinone-8 → Pyruvate + Ubiquinol-8 | cytosol | - | WP_000097407.1 | -
POX: Pyruvate oxidase | H2O + Pyruvate + Ubiquinone-8 → Acetate + CO2 + Ubiquinol-8 | cytosol | - | WP_000815387.1 | -
L_LACD2: L-Lactate dehydrogenase (ubiquinone) | L-Lactate + Ubiquinone-8 → Pyruvate + Ubiquinol-8 | cytosol | 1.1.2.3 | WP_000586971.1 or (WP_000023913.1 and WP_001102123.1 and WP_001298555.1) | -
NADH16pp: NADH dehydrogenase (ubiquinone-8 & 3 protons) (periplasm) | 4 H+ [cytosol] + Nicotinamide adenine dinucleotide - reduced [cytosol] + Ubiquinone-8 [cytosol] → 3 H+ [periplasm] + Nicotinamide adenine dinucleotide [cytosol] + Ubiquinol-8 [cytosol] | several | 1.6.5.3 | (WP_000118512.1 and WP_000172749.1 and WP_000386733.1 and WP_000612644.1) or (WP_000062997.1 and WP_000118512.1 and WP_000172749.1 and WP_000247881.1 and WP_000386733.1 and WP_000393511.1 and WP_000545042.1 and WP_000612644.1 and WP_000789507.1 and WP_000926461.1 and WP_001056623.1) or (WP_000062997.1 and WP_000118512.1 and WP_000172749.1 and WP_000247881.1 and WP_000386733.1 and WP_000393511.1 and WP_000545042.1 and WP_000612644.1 and WP_000789507.1 and WP_000926461.1 and WP_001056623.1 and WP_016237450.1) or (WP_000118512.1 and WP_000156686.1 and WP_000172749.1 and WP_000247881.1 and WP_000386733.1 and WP_000393511.1 and WP_000545042.1 and WP_000612644.1 and WP_000789507.1 and WP_000926461.1 and WP_001056623.1 and WP_016237450.1) or (WP_000062997.1 and WP_000118512.1 and WP_000156686.1 and WP_000172749.1 and WP_000247881.1 and WP_000386733.1 and WP_000393511.1 and WP_000545042.1 and WP_000612644.1 and WP_000789507.1 and WP_000926461.1 and WP_001056623.1 and WP_016237450.1) | -
NADH5: NADH dehydrogenase (ubiquinone-8 ) | H+ + Nicotinamide adenine dinucleotide - reduced + Ubiquinone-8 → Nicotinamide adenine dinucleotide + Ubiquinol-8 | cytosol | - | WP_000589775.1 or WP_000600725.1 or WP_001291254.1 or WP_001295966.1 | -
NADPHQR2: NADPH Quinone Reductase (Ubiquinone-8) | H+ + Nicotinamide adenine dinucleotide phosphate - reduced + Ubiquinone-8 → Nicotinamide adenine dinucleotide phosphate + Ubiquinol-8 | cytosol | - | WP_000065433.1 or WP_000235524.1 | -
NADTRHD: NAD transhydrogenase | Nicotinamide adenine dinucleotide + Nicotinamide adenine dinucleotide phosphate - reduced → Nicotinamide adenine dinucleotide - reduced + Nicotinamide adenine dinucleotide phosphate | cytosol | 1.6.1.1, 1.6.1.2, 1.6.1.3 | WP_001120819.1 or (WP_000014031.1 and WP_001298661.1) | -
NO3R1pp: Nitrate reductase (Ubiquinol-8) (periplasm) | 2 H+ [cytosol] + Nitrate [cytosol] + Ubiquinol-8 [cytosol] → H2O [cytosol] + 2 H+ [periplasm] + Nitrite [cytosol] + Ubiquinone-8 [cytosol] | several | - | (WP_000032955.1 and WP_000702647.1 and WP_001160110.1) or (WP_000617128.1 and WP_000702525.1 and WP_012601497.1) or (WP_000032955.1 and WP_000571681.1 and WP_000702647.1 and WP_001160110.1) or (WP_000617128.1 and WP_000702525.1 and WP_001166332.1 and WP_012601497.1) | -
NTRIR2x: Nitrite Reductase (NADH) | 5 H+ + 3 Nicotinamide adenine dinucleotide - reduced + Nitrite → 2 H2O + 3 Nicotinamide adenine dinucleotide + Ammonium | cytosol | 1.7.1.15, 1.7.1.4 | WP_000049213.1 or (WP_000049213.1 and WP_000084762.1) | -
PPK: Polyphosphate kinase | ATP + Phosphate → ADP + Diphosphate | cytosol | - | WP_012601661.1 | -
PPK2: Polyphosphate kinase | ATP + Diphosphate → ADP + Inorganic triphosphate | cytosol | - | WP_012601661.1 | -
QMO2: Quinol monooxygenase (Ubiquinol-8) | 2 O2 + Ubiquinol-8 → 2 H+ + 2 Superoxide anion + Ubiquinone-8 | cytosol | - | WP_000633738.1 | -
SUCD4: Succinate dehyrdogenase | Flavin adenine dinucleotide reduced + Ubiquinone-8 → Flavin adenine dinucleotide oxidized + Ubiquinol-8 | cytosol | - | WP_001278485.1 and WP_001683237.1 | -
SUCDi: Succinate dehydrogenase (irreversible) | Ubiquinone-8 + Succinate → Fumarate + Ubiquinol-8 | cytosol | - | (WP_000775540.1 and WP_001235263.1) or (WP_000254365.1 and WP_000775540.1 and WP_001235263.1) or (WP_000254365.1 and WP_000263355.1 and WP_000775540.1 and WP_001235263.1) | -
THD2pp: NAD(P) transhydrogenase (periplasm) | 2 H+ [periplasm] + Nicotinamide adenine dinucleotide - reduced [cytosol] + Nicotinamide adenine dinucleotide phosphate [cytosol] → 2 H+ [cytosol] + Nicotinamide adenine dinucleotide [cytosol] + Nicotinamide adenine dinucleotide phosphate - reduced [cytosol] | several | 1.6.1.1 | WP_000014031.1 and WP_001298661.1 | -
TRDR: Thioredoxin reductase (NADPH) | H+ + Nicotinamide adenine dinucleotide phosphate - reduced + Oxidized thioredoxin → Nicotinamide adenine dinucleotide phosphate + Reduced thioredoxin | cytosol | 1.6.4.5, 1.8.1.9 | WP_001098720.1 or WP_012601353.1 or (WP_000537432.1 and WP_001098720.1) or (WP_000537432.1 and WP_001280776.1) | -
CRNCBCT: Crotonobetainyl-CoA: carnitine CoA transferase | L-Carnitine + Crotonobetainyl-CoA ⇌ L-Carnitinyl-CoA + Crotonobetaine | cytosol | 2.8.3.21 | WP_000349942.1 | -
CRNCDH: Carnityl-CoA dehydratse | L-Carnitinyl-CoA ⇌ Crotonobetainyl-CoA + H2O | cytosol | 4.2.1.149 | WP_000004399.1 | -
CYTBD2pp: Cytochrome oxidase bd (menaquinol-8: 2 protons) (periplasm) | 2 H+ [cytosol] + Menaquinol 8 [cytosol] + 0.5 O2 [cytosol] → H2O [cytosol] + 2 H+ [periplasm] + Menaquinone 8 [cytosol] | several | - | WP_000263563.1 or (WP_000263563.1 and WP_000460791.1) | -
FDH5pp: Formate Dehydrogenase (menaquinone-8) (periplasm) | Formate [periplasm] + 2 H+ [cytosol] + Menaquinone 8 [cytosol] → CO2 [periplasm] + H+ [periplasm] + Menaquinol 8 [cytosol] | several | - | (WP_000045646.1 and WP_001240584.1 and WP_012601499.1) or (WP_000331377.1 and WP_000829015.1 and WP_012579028.1) or (WP_000331377.1 and WP_000829015.1 and WP_012601499.1) | -
DMSOR1pp: Dimethyl sulfoxide reductase (Menaquinol 8) (periplasm) | Dimethyl sulfoxide [periplasm] + Menaquinol 8 [cytosol] → Dimethyl sulfide [periplasm] + H2O [periplasm] + Menaquinone 8 [cytosol] | several | - | WP_000176825.1 or WP_001070247.1 or (WP_000176825.1 and WP_001214329.1) or (WP_000213098.1 and WP_012601528.1) or (WP_000213098.1 and WP_000534662.1 and WP_000850287.1) | -
FDH5pp_1: Formate Dehydrogenase (menaquinone-8) (periplasm) | Formate [periplasm] + 2 H+ [cytosol] + Menaquinone 8 [cytosol] → CO2 [cytosol] + H+ [periplasm] + Menaquinol 8 [cytosol] | several | 1.2.2.1 | (WP_000045646.1 and WP_001240584.1) or (WP_000331377.1 and WP_000829015.1) | -
NO3R2pp: Nitrate reductase (Menaquinol-8) (periplasm) | 2 H+ [cytosol] + Menaquinol 8 [cytosol] + Nitrate [cytosol] → H2O [cytosol] + 2 H+ [periplasm] + Menaquinone 8 [cytosol] + Nitrite [cytosol] | several | - | (WP_000032955.1 and WP_000702647.1 and WP_001160110.1) or (WP_000617128.1 and WP_000702525.1 and WP_012601497.1) or (WP_000032955.1 and WP_000571681.1 and WP_000702647.1 and WP_001160110.1) or (WP_000617128.1 and WP_000702525.1 and WP_001166332.1 and WP_012601497.1) | -
G3PD6: Glycerol-3-phosphate dehydrogenase (menaquinone-8) | Glycerol 3-phosphate + Menaquinone 8 → Dihydroxyacetone phosphate + Menaquinol 8 | cytosol | - | (WP_000857268.1 and WP_001000377.1) or (WP_000857268.1 and WP_001000377.1 and WP_001209934.1) | -
QMO3: Quinol monooxygenase (menaquinol 8) | Menaquinol 8 + 2 O2 → 2 H+ + Menaquinone 8 + 2 Superoxide anion | cytosol | - | WP_000633738.1 | -
HYD2pp: Hydrogenase (menaquinone8: 2 protons) (periplasm) | Hydrogen [cytosol] + 2 H+ [cytosol] + Menaquinone 8 [cytosol] → 2 H+ [periplasm] + Menaquinol 8 [cytosol] | several | - | (WP_000083050.1 and WP_000145418.1) or (WP_000107398.1 and WP_001295940.1) or (WP_000107398.1 and WP_001186424.1 and WP_001295940.1) or (WP_000017694.1 and WP_000083050.1 and WP_000145418.1 and WP_001081883.1) | -
TETDHpp1: Tetrathionate Dehydrogenase menaquinone 8  periplasm | Menaquinol 8 [cytosol] + Tetrathionate [periplasm] → 2 H+ [periplasm] + Menaquinone 8 [cytosol] + 2 Thiosulfate [periplasm] | several | - | WP_001070247.1 | -
L_LACD3: L-Lactate dehydrogenase (menaquinone) | L-Lactate + Menaquinone 8 → Menaquinol 8 + Pyruvate | cytosol | 1.1.2.3 | WP_000586971.1 or (WP_000023913.1 and WP_001102123.1 and WP_001298555.1) | -
TMAOR1pp: Trimethylamine N-oxide reductase (menaquinol 8) (periplasm) | H+ [periplasm] + Menaquinol 8 [cytosol] + Trimethylamine N-oxide [periplasm] → H2O [periplasm] + Menaquinone 8 [cytosol] + Trimethylamine [periplasm] | several | - | WP_000176825.1 or (WP_000176825.1 and WP_001214329.1) or (WP_001063134.1 and WP_001230247.1) | -
NADH10: NADH dehydrogenase (menaquinone-8 & 0 protons) | H+ + Menaquinone 8 + Nicotinamide adenine dinucleotide - reduced → Menaquinol 8 + Nicotinamide adenine dinucleotide | cytosol | - | WP_000589775.1 or WP_000600725.1 or WP_001179439.1 or WP_001291254.1 or WP_001295966.1 | -
TSULDHpp1: Thiosulfate Dehydrogenase menaquinone 8  periplasm | 2 H+ [periplasm] + Menaquinol 8 [cytosol] + Thiosulfate [periplasm] → Hydrogen sulfide [periplasm] + 2 H+ [cytosol] + Menaquinone 8 [cytosol] + Sulfite [periplasm] | several | - | WP_001069963.1 and WP_001362847.1 | -
NADH17pp: NADH dehydrogenase (menaquinone-8 & 3 protons) (periplasm) | 4 H+ [cytosol] + Menaquinone 8 [cytosol] + Nicotinamide adenine dinucleotide - reduced [cytosol] → 3 H+ [periplasm] + Menaquinol 8 [cytosol] + Nicotinamide adenine dinucleotide [cytosol] | several | 1.6.5.3 | (WP_000118512.1 and WP_000172749.1 and WP_000386733.1 and WP_000612644.1) or (WP_000062997.1 and WP_000118512.1 and WP_000172749.1 and WP_000247881.1 and WP_000386733.1 and WP_000393511.1 and WP_000545042.1 and WP_000612644.1 and WP_000789507.1 and WP_000926461.1 and WP_001056623.1) or (WP_000062997.1 and WP_000118512.1 and WP_000172749.1 and WP_000247881.1 and WP_000386733.1 and WP_000393511.1 and WP_000545042.1 and WP_000612644.1 and WP_000789507.1 and WP_000926461.1 and WP_001056623.1 and WP_016237450.1) or (WP_000118512.1 and WP_000156686.1 and WP_000172749.1 and WP_000247881.1 and WP_000386733.1 and WP_000393511.1 and WP_000545042.1 and WP_000612644.1 and WP_000789507.1 and WP_000926461.1 and WP_001056623.1 and WP_016237450.1) or (WP_000062997.1 and WP_000118512.1 and WP_000156686.1 and WP_000172749.1 and WP_000247881.1 and WP_000386733.1 and WP_000393511.1 and WP_000545042.1 and WP_000612644.1 and WP_000789507.1 and WP_000926461.1 and WP_001056623.1 and WP_016237450.1) | -
NADPHQR3: NADPH Quinone Reductase (Menaquinone-8) | H+ + Menaquinone 8 + Nicotinamide adenine dinucleotide phosphate - reduced → Menaquinol 8 + Nicotinamide adenine dinucleotide phosphate | cytosol | - | WP_000065433.1 or WP_000502349.1 or WP_001179439.1 | -
TSULDHpp2: Thiosulfate Dehydrogenase Demethylmenaquinol 8  periplasm | 2-Demethylmenaquinol 8 [cytosol] + 2 H+ [periplasm] + Thiosulfate [periplasm] → 2-Demethylmenaquinone 8 [cytosol] + Hydrogen sulfide [periplasm] + 2 H+ [cytosol] + Sulfite [periplasm] | several | - | WP_001069963.1 and WP_001362847.1 | -
G3PD7: Glycerol-3-phosphate dehydrogenase (demethylmenaquinone-8) | 2-Demethylmenaquinone 8 + Glycerol 3-phosphate → 2-Demethylmenaquinol 8 + Dihydroxyacetone phosphate | cytosol | 1.1.99.5 | (WP_000857268.1 and WP_001000377.1) or (WP_000857268.1 and WP_001000377.1 and WP_001209934.1) | -
DMSOR2pp: Dimethyl sulfoxide reductase (Demethylmenaquinol 8) (periplasm) | 2-Demethylmenaquinol 8 [cytosol] + Dimethyl sulfoxide [periplasm] → 2-Demethylmenaquinone 8 [cytosol] + Dimethyl sulfide [periplasm] + H2O [periplasm] | several | - | WP_000176825.1 or WP_001070247.1 or (WP_000176825.1 and WP_001214329.1) or (WP_000213098.1 and WP_000534662.1 and WP_000850287.1) | -
HYD3pp: Hydrogenase (Demethylmenaquinone-8: 2 protons) (periplasm) | 2-Demethylmenaquinone 8 [cytosol] + Hydrogen [cytosol] + 2 H+ [cytosol] → 2-Demethylmenaquinol 8 [cytosol] + 2 H+ [periplasm] | several | 1.18.99.1 | (WP_000083050.1 and WP_000145418.1) or (WP_000107398.1 and WP_001295940.1) or (WP_000107398.1 and WP_001186424.1 and WP_001295940.1) or (WP_000017694.1 and WP_000083050.1 and WP_000145418.1 and WP_001081883.1) | -
TMAOR2pp: Trimethylamine N-oxide reductase (demethylmenaquinol 8) (periplasm) | 2-Demethylmenaquinol 8 [cytosol] + H+ [periplasm] + Trimethylamine N-oxide [periplasm] → 2-Demethylmenaquinone 8 [cytosol] + H2O [periplasm] + Trimethylamine [periplasm] | several | - | WP_000176825.1 or (WP_000176825.1 and WP_001214329.1) or (WP_001063134.1 and WP_001230247.1) | -
NADH18pp: NADH dehydrogenase (demethylmenaquinone-8 & 3 protons) (periplasm) | 2-Demethylmenaquinone 8 [cytosol] + 4 H+ [cytosol] + Nicotinamide adenine dinucleotide - reduced [cytosol] → 2-Demethylmenaquinol 8 [cytosol] + 3 H+ [periplasm] + Nicotinamide adenine dinucleotide [cytosol] | several | 1.6.5.3 | (WP_000118512.1 and WP_000172749.1 and WP_000386733.1 and WP_000612644.1) or (WP_000062997.1 and WP_000118512.1 and WP_000172749.1 and WP_000247881.1 and WP_000386733.1 and WP_000393511.1 and WP_000545042.1 and WP_000612644.1 and WP_000789507.1 and WP_000926461.1 and WP_001056623.1) or (WP_000062997.1 and WP_000118512.1 and WP_000172749.1 and WP_000247881.1 and WP_000386733.1 and WP_000393511.1 and WP_000545042.1 and WP_000612644.1 and WP_000789507.1 and WP_000926461.1 and WP_001056623.1 and WP_016237450.1) or (WP_000118512.1 and WP_000156686.1 and WP_000172749.1 and WP_000247881.1 and WP_000386733.1 and WP_000393511.1 and WP_000545042.1 and WP_000612644.1 and WP_000789507.1 and WP_000926461.1 and WP_001056623.1 and WP_016237450.1) or (WP_000062997.1 and WP_000118512.1 and WP_000156686.1 and WP_000172749.1 and WP_000247881.1 and WP_000386733.1 and WP_000393511.1 and WP_000545042.1 and WP_000612644.1 and WP_000789507.1 and WP_000926461.1 and WP_001056623.1 and WP_016237450.1) | -
NADH9: NADH dehydrogenase (demethylmenaquinone-8 & 0 protons) | 2-Demethylmenaquinone 8 + H+ + Nicotinamide adenine dinucleotide - reduced → 2-Demethylmenaquinol 8 + Nicotinamide adenine dinucleotide | cytosol | - | WP_000589775.1 or WP_000600725.1 or WP_001291254.1 or WP_001295966.1 | -
NADPHQR4: NADPH Quinone Reductase (2-Demethylmenaquinone-8) | 2-Demethylmenaquinone 8 + H+ + Nicotinamide adenine dinucleotide phosphate - reduced → 2-Demethylmenaquinol 8 + Nicotinamide adenine dinucleotide phosphate | cytosol | - | WP_000065433.1 | -
TSULDHpp3: Thiosulfate Dehydrogenase ubiquinone 8  periplasm | 2 H+ [periplasm] + Ubiquinol-8 [cytosol] + Thiosulfate [periplasm] → Hydrogen sulfide [periplasm] + 2 H+ [cytosol] + Ubiquinone-8 [cytosol] + Sulfite [periplasm] | several | - | WP_001069963.1 and WP_001362847.1 | -